# Sulfur cycle - Ensifer canadensis
KEGG pathway ecaa01320
Organism: Ensifer canadensis (Prokaryotes > Bacteria > Alphaproteobacteria > Ensifer)
Genes are placed on KEGG's reference pathway by orthology. The organism may not use every step.
Class: Pathway map

Assimilatory sulfate reduction, sulfate => H2S (module M00176, partly present)
1) Sulfate => Adenylyl sulfate. ATP + Sulfate <=> Diphosphate + Adenylyl sulfate (R00529, EC 2.7.7.4). Catalysed by bifunctional enzyme CysN/CysC: cysN (J3R84_23660), nodQ (J3R84_29290), cysN (J3R84_37250); sulfate adenylyltransferase subunit 1: cysN (J3R84_03040); sulfate adenylyltransferase subunit 2: cysD (J3R84_03045), cysD (J3R84_23665), cysD (J3R84_29295), cysD (J3R84_37255).
2) Adenylyl sulfate => 3'-Phosphoadenylyl sulfate. ATP + Adenylyl sulfate <=> ADP + 3'-Phosphoadenylyl sulfate (R00509, EC 2.7.1.25). Catalysed by bifunctional enzyme CysN/CysC: cysN, nodQ.
3) 3'-Phosphoadenylyl sulfate => Sulfite. Thioredoxin + 3'-Phosphoadenylyl sulfate <=> Thioredoxin disulfide + Sulfite + Adenosine 3',5'-bisphosphate (R02021, EC 1.8.4.8). Catalysed by phosphoadenosine phosphosulfate reductase: J3R84_03050.
4) Sulfite => Hydrogen sulfide. Hydrogen sulfide + 3 NADP+ + 3 H2O <=> Sulfite + 3 NADPH + 3 H+ (R00858, EC 1.8.1.2). Catalysed by sulfite reductase (NADPH) hemoprotein beta-component: J3R84_06100.

Further reactions
  Links Tetrathionate and Thiosulfate. Tetrathionate + 2 e- <=> 2 Thiosulfate (R10150). Catalysed by tetrathionate reductase subunit B: J3R84_32365.

Modules complete in this genome
  Cysteine biosynthesis, serine => cysteine (M00021)
